One subsystem of filtered-Reactions.tbl (DriesClose/Validation-PaRMMoSaHN), a genome-scale metabolic model of an organism or community that the file does not name: 9 reactions and 5 genes.

1. 5,10-methylenetetrahydrofolate:NADP+ oxidoreductase, EC 1.5.1.5
   NADP + 5-10-Methylenetetrahydrofolate <=> NADPH + 5-10-Methenyltetrahydrofolate  (cytosol)
   Genes: EGBHEG_22050

2. 5,10-Methenyltetrahydrofolate 5-hydrolase(decyclizing), EC 3.5.4.9
   H2O + 5-10-Methenyltetrahydrofolate <=> H+ + 10-Formyltetrahydrofolate  (cytosol)
   Genes: EGBHEG_22050

3. 5-methyltetrahydrofolate:NADP+ oxidoreductase, EC 1.5.1.20, 1.1.1.171
   H+ + NADPH + 5-10-Methylenetetrahydrofolate => NADP + 5-Methyltetrahydrofolate  (cytosol)
   Genes: EGBHEG_00385

4. 5-Methyltetrahydrofolate:L-homocysteine S-methyltransferase, EC 2.1.1.13
   Homocysteine + 5-Methyltetrahydrofolate => L-Methionine + Tetrahydrofolate  (cytosol)
   Genes: EGBHEG_16265

5. Formate:tetrahydrofolate ligase (ADP-forming), EC 6.3.4.3
   ATP + Formate + Tetrahydrofolate => Phosphate + ADP + 10-Formyltetrahydrofolate  (cytosol)
   Genes: EGBHEG_22595

6. 5,10-Methylenetetrahydrofolate:glycine hydroxymethyltransferase, EC 2.1.2.1
   H2O + Glycine + 5-10-Methylenetetrahydrofolate <=> L-Serine + Tetrahydrofolate  (cytosol)
   Genes: EGBHEG_00590

7. 5,10-methylenetetrahydromethanopterin:glycine hydroxymethyltransferase, EC 2.1.2.1
   L-Serine + H4MPT => H2O + Glycine + 5,10-Methylenetetrahydromethanopterin  (cytosol)
   Genes: EGBHEG_00590 Closed in the default model.

8. 5-methyltetrahydrofolate:NAD+ oxidoreductase, EC 1.5.1.20, 1.1.1.171
   H+ + NADH + 5-10-Methylenetetrahydrofolate => NAD + 5-Methyltetrahydrofolate  (cytosol)
   Genes: EGBHEG_00385

9. 5-methyltetrahydropteroyltri-L-glutamate:L-selenohomocysteine Se-methyltransferase, EC 2.1.1.13
   Selenohomocysteine + 5-Methyltetrahydropteroyltri-L-glutamate <=> Selenomethionine + Tetrahydropteroyltri-L-glutamate  (cytosol)
   Genes: EGBHEG_16265

Subsystem: folate transformations I